SRR9275336.asm1 (Gibbons-Lab/2021_microbiome_course_data): Transport (part 1 of 2)
Organism: an organism or community that the file does not name
166 reactions and 105 genes.
The model file names no subsystems; reactions are grouped by the subsystem or pathway that their identifiers have in BiGG, VMH, KEGG or MetaCyc, so a group may be only a fragment of its pathway.

1. 2 Phosphoglycolate transport inout via proton symport (2PGLYCt6)
   2-Phosphoglycolate [extracellular space] + H+ [extracellular space] ⇌ 2-Phosphoglycolate [cytosol] + H+ [cytosol]

2. 3 methylbutanoic acid transport H symport (3MBAt6)
   3 methylbutanoic acid [cytosol] + H+ [cytosol] ⇌ 3 methylbutanoic acid [extracellular space] + H+ [extracellular space]

3. MNXR68734 (4HBAt)
   4-Hydroxy-benzyl alcohol [extracellular space] ⇌ 4-Hydroxy-benzyl alcohol [cytosol]

4. Trans-4-Hydroxy-L-proline transport (transport mechanism unknown - evidence from biolog data) (4HPRO_LT_Et)
   Trans 4 Hydroxy L proline [extracellular space] ⇌ Trans 4 Hydroxy L proline [cytosol]

5. Acetoacetate transport (transport mechanism unknown - evidence from biolog data) (ACAC_Et)
   Acetoacetate [extracellular space] ⇌ Acetoacetate [cytosol]

6. N-Acetyl-D-glucosamine transport via PEP:Pyr PTS (ACGApts)
   N-Acetyl-D-glucosamine [extracellular space] + Phosphoenolpyruvate [cytosol] → N-Acetyl-D-glucosamine 6-phosphate [cytosol] + Pyruvate [cytosol]
   Genes: k141_77_134 or k141_91_3 or (k141_77_134 and k141_91_3)

7. Galactose transport via PTS (GALpts)
   D-Galactose [extracellular space] + Phosphoenolpyruvate [cytosol] ⇌ D-Galactose 6-phosphate [cytosol] + Pyruvate [cytosol]
   Genes: k141_77_134

8. L-alanine transport via ABC system (ALAabc)
   L-Alanine [extracellular space] + ATP [cytosol] + H2O [cytosol] → ADP [cytosol] + L-Alanine [cytosol] + H+ [cytosol] + Phosphate [cytosol]
   Genes: k141_65_8 or k141_79_97 or k141_95_110 or k141_95_56 or (k141_95_229 and k141_95_230 and k141_95_231 and k141_95_232)

9. ARBT6Pt
   Arbutin 6-phosphate [extracellular space] ⇌ Arbutin 6-phosphate [cytosol]

10. Arbutin transport via PEPPyr PTS (ARBTpts)
   Arbutin [extracellular space] + Phosphoenolpyruvate [cytosol] → Arbutin 6-phosphate [cytosol] + Pyruvate [cytosol]
   Genes: k141_77_134 or (k141_77_134 and k141_91_3)

11. L-arabinose transport via ABC system (ARBabc), EC 3.6.3.17
   L-Arabinose [extracellular space] + ATP [cytosol] + H2O [cytosol] → ADP [cytosol] + L-Arabinose [cytosol] + H+ [cytosol] + Phosphate [cytosol]
   Genes: k141_66_1 and k141_66_7 and k141_75_50

12. L-arabinose transport via proton symport (ARBt2r)
   L-Arabinose [extracellular space] + H+ [extracellular space] → L-Arabinose [cytosol] + H+ [cytosol]
   Genes: k141_77_4 or k141_90_7

13. L-ascorbate transport via PEP:Pyr PTS (ASCBpts)
   L-Ascorbate [extracellular space] + Phosphoenolpyruvate [cytosol] → L-ascorbate-6-phosphate [cytosol] + Pyruvate [cytosol]
   Genes: k141_77_134

14. Arsenite transport via diffusion (extracellular to cytoplasm) (ASO3tex_1)
   Arsenite [cytosol] ⇌ Arsenite [extracellular space]

15. L-aspartate transport via ABC system (ASPabc), EC 3.6.3.21
   L-Aspartate [extracellular space] + ATP [cytosol] + H2O [cytosol] → ADP [cytosol] + L-Aspartate [cytosol] + H+ [cytosol] + Phosphate [cytosol]
   Genes: k141_65_8 or k141_79_97 or k141_95_110 or k141_95_56 or (k141_95_110 and k141_95_56)

16. Beta Alanine transport in via proton symport (BALAt2r)
   Beta-Alanine [extracellular space] + H+ [extracellular space] → Beta-Alanine [cytosol] + H+ [cytosol]
   Genes: k141_82_24

17. Biotin ABC transporter (BTNt)
   ATP [cytosol] + Biotin [extracellular space] + H2O [cytosol] → ADP [cytosol] + Biotin [cytosol] + H+ [cytosol] + Phosphate [cytosol]
   Genes: k141_95_87

18. Calcium efflux  via ABC system (CA2abc1), EC 3.6.3.8
   ATP [cytosol] + Calcium [cytosol] + H2O [cytosol] → ADP [cytosol] + Calcium [extracellular space] + H+ [cytosol] + Phosphate [cytosol]
   Genes: k141_75_40

19. Cadmium transport out via ABC system (CD2abc1), EC 3.6.3.3, 3.6.3.46
   ATP [cytosol] + Cadmium [cytosol] + H2O [cytosol] → ADP [cytosol] + Cadmium [extracellular space] + H+ [cytosol] + Phosphate [cytosol]
   Genes: k141_20_8

20. Cellobiose transport via ATP transporter (CELLBabc)
   ATP [cytosol] + Cellobiose [extracellular space] + H2O [cytosol] → ADP [cytosol] + Cellobiose [cytosol] + H+ [cytosol] + Phosphate [cytosol]
   Genes: k141_52_109 and k141_81_75 and k141_82_76

21. Choline transport via ABC system (CHLabc)
   ATP [cytosol] + Choline [extracellular space] + H2O [cytosol] → ADP [cytosol] + Choline [cytosol] + H+ [cytosol] + Phosphate [cytosol]
   Genes: k141_95_279 or (k141_74_9 and k141_82_6 and k141_86_32)

22. Choline sulfate transport in via ABC system (CHOLSabc_1)
   ATP [cytosol] + Choline sulfate [extracellular space] + H2O [cytosol] → ADP [cytosol] + Choline sulfate [cytosol] + H+ [cytosol] + Phosphate [cytosol]
   Genes: k141_95_279

23. MNXR1163 (CHSTEROLt_1)
   ATP [cytosol] + Chsterol c [extracellular space] + H2O [cytosol] → ADP [cytosol] + Chsterol c [cytosol] + H+ [cytosol] + Phosphate [cytosol]

24. COAt
   CoA [extracellular space] ⇌ CoA [cytosol]

25. L-carnitine transport via ABC system (CRNabc)
   ATP [cytosol] + L-Carnitine [extracellular space] + H2O [cytosol] → ADP [cytosol] + L-Carnitine [cytosol] + H+ [cytosol] + Phosphate [cytosol]
   Genes: k141_95_279

26. Cytosine transport in via proton symport (CSNt2)
   Cytosine [extracellular space] + H+ [extracellular space] → Cytosine [cytosol] + H+ [cytosol]

27. L-cysteine transport via ABC system (CYSabc), EC 3.6.3.21
   ATP [cytosol] + L-Cysteine [extracellular space] + H2O [cytosol] → ADP [cytosol] + L-Cysteine [cytosol] + H+ [cytosol] + Phosphate [cytosol]
   Genes: k141_65_8 or k141_79_97 or k141_95_110 or k141_95_56 or (k141_95_54 and k141_95_56)

28. D-alanine transport via proton symport (DALAt2r)
   D-Alanine [extracellular space] + H+ [extracellular space] → D-Alanine [cytosol] + H+ [cytosol]
   Genes: k141_79_95 or k141_79_99

29. Dextrin transport in via proton symport (DEXTRINt2)
   Dextrin [extracellular space] + H+ [extracellular space] → Dextrin [cytosol] + H+ [cytosol]

30. Diacetyl diffusion (DIACTt)
   Diacetyl [cytosol] ⇌ Diacetyl [extracellular space]

31. Dipeptide transport via ABC system  ala asp (DIPEPabc1)
   Ala L asp L [extracellular space] + ATP [cytosol] + H2O [cytosol] → ADP [cytosol] + Ala L asp L [cytosol] + H+ [cytosol] + Phosphate [cytosol]
   Genes: k141_52_111 and k141_52_112 and k141_52_149

32. Dipeptide transport via ABC system  gly glu (DIPEPabc10)
   ATP [cytosol] + Gly glu L [extracellular space] + H2O [cytosol] → ADP [cytosol] + Gly glu L [cytosol] + H+ [cytosol] + Phosphate [cytosol]
   Genes: k141_52_111 and k141_52_112 and k141_52_149

33. Dipeptide transport via ABC system  met ala (DIPEPabc12)
   ATP [cytosol] + H2O [cytosol] + Met L ala L C8H16N2O3S [extracellular space] → ADP [cytosol] + H+ [cytosol] + Met L ala L C8H16N2O3S [cytosol] + Phosphate [cytosol]
   Genes: k141_52_111 and k141_52_112 and k141_52_149

34. Dipeptide transport via ABC system  gly asp (DIPEPabc13)
   ATP [cytosol] + Gly asp L [extracellular space] + H2O [cytosol] → ADP [cytosol] + Gly asp L [cytosol] + H+ [cytosol] + Phosphate [cytosol]
   Genes: k141_52_111 and k141_52_112 and k141_52_149

35. Dipeptide transport via ABC system  gly pro L (DIPEPabc14)
   ATP [cytosol] + Gly pro L C7H12N2O3 [extracellular space] + H2O [cytosol] → ADP [cytosol] + Gly pro L C7H12N2O3 [cytosol] + H+ [cytosol] + Phosphate [cytosol]
   Genes: k141_52_111 and k141_52_112 and k141_52_149

36. Dipeptide transport via ABC system  cgly (DIPEPabc15)
   ATP [cytosol] + Cys Gly [extracellular space] + H2O [cytosol] → ADP [cytosol] + Cys Gly [cytosol] + H+ [cytosol] + Phosphate [cytosol]
   Genes: k141_52_111 and k141_52_112 and k141_52_149

37. Dipeptide transport via ABC system  ala glu (DIPEPabc3)
   Ala L glu L [extracellular space] + ATP [cytosol] + H2O [cytosol] → ADP [cytosol] + Ala L glu L [cytosol] + H+ [cytosol] + Phosphate [cytosol]
   Genes: k141_52_111 and k141_52_112 and k141_52_149

38. Dipeptide transport via ABC system  gly asn (DIPEPabc8)
   ATP [cytosol] + Gly asn L [extracellular space] + H2O [cytosol] → ADP [cytosol] + Gly asn L [cytosol] + H+ [cytosol] + Phosphate [cytosol]
   Genes: k141_52_111 and k141_52_112 and k141_52_149

39. 5-Deoxy-D-ribose transport by diffusion (DRIBtex_1)
   5'-deoxyribose [cytosol] → 5'-deoxyribose [extracellular space]

40. D-serine transport via proton symport (DSERt2)
   H+ [extracellular space] + D-Serine [extracellular space] → H+ [cytosol] + D-Serine [cytosol]
   Genes: k141_79_95 or k141_79_99

41. 1-deoxy-d-xyluose transport (DXYLUDtex)
   1-deoxy-D-xylulose [extracellular space] ⇌ 1-deoxy-D-xylulose [periplasm]

42. Iron (II) transport via ABC system (FE2abc)
   ATP [cytosol] + Fe2+ [extracellular space] + H2O [cytosol] → ADP [cytosol] + Fe2+ [cytosol] + H+ [cytosol] + Phosphate [cytosol]
   Genes: k141_60_72 or k141_66_133 or k141_66_175 or k141_81_64

43. Iron (III) transport via ABC system (FE3abc), EC 3.6.3.30
   ATP [cytosol] + Iron (Fe3+) [extracellular space] + H2O [cytosol] → ADP [cytosol] + Iron (Fe3+) [cytosol] + H+ [cytosol] + Phosphate [cytosol]
   Genes: k141_66_133 or k141_66_175 or k141_77_85 or k141_79_60 or k141_82_72 or k141_95_81

44. Ferric iron uptake, plasma membrane (FE3t)
   Iron (Fe3+) [extracellular space] ⇌ Iron (Fe3+) [cytosol]
   Genes: k141_49_34

45. Iron  III  dicitrate transport via ABC system (FEDCabc)
   ATP [cytosol] + 2 Citrate [extracellular space] + Iron (Fe3+) [extracellular space] + H2O [cytosol] → ADP [cytosol] + 2 Citrate [cytosol] + Iron (Fe3+) [cytosol] + H+ [cytosol] + Phosphate [cytosol]
   Genes: k141_66_175 or k141_95_267 or k141_95_66

46. D-fructose transport via PEP:Pyr PTS (FRUpts)
   D-Fructose [extracellular space] + Phosphoenolpyruvate [cytosol] → D-Fructose 1-phosphate [cytosol] + Pyruvate [cytosol]
   Genes: k141_77_134

47. D-fructose transport in via proton symport (periplasm) (FRUt3)
   D-Fructose [periplasm] + H+ [periplasm] → D-Fructose [cytosol] + H+ [cytosol]
   Genes: k141_91_2

48. Galactitol transport via PEP:Pyr PTS (GALTpts)
   Galactitol [extracellular space] + Phosphoenolpyruvate [cytosol] → Galactitol 1-phosphate [cytosol] + Pyruvate [cytosol]
   Genes: k141_77_134

49. D-galactose transport via ABC system (GALabc), EC 3.6.3.17
   ATP [cytosol] + D-Galactose [extracellular space] + H2O [cytosol] → ADP [cytosol] + D-Galactose [cytosol] + H+ [cytosol] + Phosphate [cytosol]
   Genes: k141_91_10 or k141_95_97

50. D galactose transport in via proton symport (GALt2)
   D-Galactose [extracellular space] + H+ [extracellular space] → D-Galactose [cytosol] + H+ [cytosol]
   Genes: k141_41_19 or k141_52_160 or k141_77_4 or k141_91_2

51. D-glucosamine transport via PEP:Pyr PTS (GAMpts)
   D-Glucosamine [extracellular space] + Phosphoenolpyruvate [cytosol] → D-Glucosamine 6-phosphate [cytosol] + Pyruvate [cytosol]
   Genes: k141_77_134 or k141_91_3

52. D-glucose transport via ABC system (GLCabc), EC 3.6.3.17
   ATP [cytosol] + D-Glucose [extracellular space] + H2O [cytosol] → ADP [cytosol] + D-Glucose [cytosol] + H+ [cytosol] + Phosphate [cytosol]
   Genes: k141_91_10 or (k141_49_4 and k141_75_30) or (k141_49_4 and k141_94_1) or (k141_49_3 and k141_75_3 and k141_75_30 and k141_95_247)

53. D-glucose transport via PEP:Pyr PTS (GLCpts)
   D-Glucose [extracellular space] + Phosphoenolpyruvate [cytosol] → D-Glucose 6-phosphate [cytosol] + Pyruvate [cytosol]
   Genes: k141_77_134 or k141_91_3 or (k141_77_134 and k141_91_3)

54. L-glutamine transport via ABC system (GLNabc), EC 3.6.3.21
   ATP [cytosol] + L-Glutamine [extracellular space] + H2O [cytosol] → ADP [cytosol] + L-Glutamine [cytosol] + H+ [cytosol] + Phosphate [cytosol]
   Genes: k141_65_8 or k141_66_37 or k141_79_97 or k141_95_110 or k141_95_56 or (k141_65_8 and k141_95_55) or (k141_65_9 and k141_95_110) or (k141_66_37 and k141_95_109) or (k141_95_108 and k141_95_109 and k141_95_110 and k141_95_56) or (k141_95_53 and k141_95_54 and k141_95_55 and k141_95_56)

55. Glucan transport via ATP transporter (GLUCAN2abc)
   ATP [cytosol] + Beta-1,3/1,4-glucan (Barley, n=6, Glc beta1->3,4 Glc) [extracellular space] + H2O [cytosol] → ADP [cytosol] + Beta-1,3/1,4-glucan (Barley, n=6, Glc beta1->3,4 Glc) [cytosol] + H+ [cytosol] + Phosphate [cytosol]

56. Glucan transport via ATP transporter (GLUCANabc)
   ATP [cytosol] + Beta-1,3/1,4-glucan (Barley, n=4, Glc beta1->3,4 Glc) [extracellular space] + H2O [cytosol] → ADP [cytosol] + Beta-1,3/1,4-glucan (Barley, n=4, Glc beta1->3,4 Glc) [cytosol] + H+ [cytosol] + Phosphate [cytosol]

57. L-glutamate transport via ABC system (GLUabc), EC 3.6.3.21
   ATP [cytosol] + L-Glutamate [extracellular space] + H2O [cytosol] → ADP [cytosol] + L-Glutamate [cytosol] + H+ [cytosol] + Phosphate [cytosol]
   Genes: k141_65_8 or k141_79_97 or k141_95_110 or k141_95_56 or (k141_65_9 and k141_95_110) or (k141_95_110 and k141_95_56)

58. Glycine betaine transport via ABC system (GLYBabc)
   ATP [cytosol] + Glycine betaine [extracellular space] + H2O [cytosol] → ADP [cytosol] + Glycine betaine [cytosol] + H+ [cytosol] + Phosphate [cytosol]
   Genes: k141_95_279 or (k141_74_9 and k141_82_6 and k141_86_32)

59. Sn-Glycerol 3-phosphate transport via ABC system (GLYC3Pabc), EC 3.6.3.20
   ATP [cytosol] + Glycerol 3-phosphate [extracellular space] + H2O [cytosol] → ADP [cytosol] + Glycerol 3-phosphate [cytosol] + H+ [cytosol] + Phosphate [cytosol]
   Genes: (k141_16_8 and k141_49_3) or (k141_75_30 and k141_91_10 and k141_95_247)

60. Glycine transport via ABC system (GLYabcpp)
   ATP [cytosol] + Glycine [periplasm] + H2O [cytosol] → ADP [cytosol] + Glycine [cytosol] + H+ [cytosol] + Phosphate [cytosol]
   Genes: (k141_95_108 and k141_95_110 and k141_95_55) or (k141_95_229 and k141_95_230 and k141_95_231 and k141_95_232)

61. Glutathione transport (GTHRDt2_1)
   ATP [cytosol] + Reduced glutathione [extracellular space] + H2O [cytosol] → ADP [cytosol] + Reduced glutathione [cytosol] + H+ [cytosol] + Phosphate [cytosol]
   Genes: k141_52_149 or (k141_52_110 and k141_52_149) or (k141_52_111 and k141_52_149) or (k141_95_110 and k141_95_56) or (k141_95_54 and k141_95_56) or (k141_52_110 and k141_52_111 and k141_52_149) or (k141_52_149 and k141_66_11 and k141_66_12)

62. H2s transport (diffusion) (H2St1)
   Hydrogen sulfide [cytosol] ⇌ Hydrogen sulfide [extracellular space]
   Genes: none (spontaneous)

63. Hexanesulfonate transport via ABC system (HEXSabc)
   ATP [cytosol] + H2O [cytosol] + Hexanesulfonate [extracellular space] → ADP [cytosol] + H+ [cytosol] + Hexanesulfonate [cytosol] + Phosphate [cytosol]
   Genes: k141_77_43

64. THIA Transport (HIAt)
   3-[(3aS,4S,5R,7aS)-5-hydroxy-7a-methyl-1-oxo-octahydro-1H-indene-4-carboxylate [extracellular space] ⇌ 3-[(3aS,4S,5R,7aS)-5-hydroxy-7a-methyl-1-oxo-octahydro-1H-indene-4-carboxylate [cytosol]

65. L-histidine transport via ABC system (HISabc), EC 3.6.3.21
   ATP [cytosol] + H2O [cytosol] + L-Histidine [extracellular space] → ADP [cytosol] + H+ [cytosol] + L-Histidine [cytosol] + Phosphate [cytosol]
   Genes: k141_65_8 or k141_79_97 or k141_95_110 or k141_95_56

66. L histidine reversible transport via proton symport (HISt2r)
   H+ [extracellular space] + L-Histidine [extracellular space] → H+ [cytosol] + L-Histidine [cytosol]
   Genes: k141_82_24

67. Hydroxymethl pyrimidine phosphate ABC transport (HMPPtr)
   4-Amino-5-hydroxymethyl-2-methylpyrimidine [extracellular space] + ATP [cytosol] + H2O [cytosol] → 4-Amino-5-hydroxymethyl-2-methylpyrimidine [cytosol] + ADP [cytosol] + H+ [cytosol] + Phosphate [cytosol]
   Genes: k141_66_101

68. L-isoleucine transport via ABC system (ILEabc)
   ATP [cytosol] + H2O [cytosol] + L-Isoleucine [extracellular space] → ADP [cytosol] + H+ [cytosol] + L-Isoleucine [cytosol] + Phosphate [cytosol]
   Genes: k141_65_8 or k141_79_97 or k141_95_110 or k141_95_56 or (k141_95_229 and k141_95_230 and k141_95_231 and k141_95_232)

69. L isoleucine reversible transport via proton symport (ILEt2r)
   H+ [extracellular space] + L-Isoleucine [extracellular space] → H+ [cytosol] + L-Isoleucine [cytosol]
   Genes: k141_86_8 or k141_95_287 or (k141_95_287 and k141_95_288)

70. Myo-Inositol transport (transport mechanism unknown - evidence from biolog data) (INOST_Et)
   Myo-Inositol [extracellular space] ⇌ Myo-Inositol [cytosol]

71. Inositol transport in via ABC transport (INSTabc)
   ATP [cytosol] + H2O [cytosol] + Myo-Inositol [extracellular space] → ADP [cytosol] + H+ [cytosol] + Myo-Inositol [cytosol] + Phosphate [cytosol]
   Genes: k141_75_30

72. Inositol transport in via proton symport (INSTt2)
   H+ [extracellular space] + Myo-Inositol [extracellular space] → H+ [cytosol] + Myo-Inositol [cytosol]
   Genes: k141_52_119 or k141_77_4 or k141_91_2

73. Lactose transport via ABC system (import) (LCTSabc)
   ATP [cytosol] + H2O [cytosol] + Lactose [extracellular space] → ADP [cytosol] + H+ [cytosol] + Lactose [cytosol] + Phosphate [cytosol]
   Genes: (k141_16_8 and k141_66_1) or (k141_49_4 and k141_94_1)

74. Cysteate transport via ABC system (LCYSTabc)
   L-Cysteate [extracellular space] + ATP [cytosol] + H2O [cytosol] → L-Cysteate [cytosol] + ADP [cytosol] + H+ [cytosol] + Phosphate [cytosol]
   Genes: k141_77_43

75. L-leucine transport via ABC system (LEUabc)
   ATP [cytosol] + H2O [cytosol] + L-Leucine [extracellular space] → ADP [cytosol] + H+ [cytosol] + L-Leucine [cytosol] + Phosphate [cytosol]
   Genes: k141_65_8 or k141_79_97 or k141_95_110 or k141_95_56 or (k141_95_229 and k141_95_230 and k141_95_231 and k141_95_232)

76. L-leucine transport in via sodium symport (LEUt4rpp)
   L-Leucine [periplasm] + Sodium [periplasm] ⇌ L-Leucine [cytosol] + Sodium [cytosol]
   Genes: k141_86_8

77. L leucine reversible transport via proton symport (LEUt2r)
   H+ [extracellular space] + L-Leucine [extracellular space] → H+ [cytosol] + L-Leucine [cytosol]
   Genes: k141_66_21 or k141_86_8 or k141_95_287 or (k141_95_287 and k141_95_288)

78. Lipoate transport via proton symport (LIPOPBt)
   H+ [extracellular space] + Lipoate [extracellular space] → H+ [cytosol] + Lipoate [cytosol]
   Genes: k141_29_22

79. Laminoribiose transport via ABC-transporter (LMN2abc)
   ATP [cytosol] + H2O [cytosol] + Laminaribiose [extracellular space] → ADP [cytosol] + H+ [cytosol] + Laminaribiose [cytosol] + Phosphate [cytosol]
   Genes: k141_91_10

80. MALTHPabc
   ATP [cytosol] + H2O [cytosol] + Maltoheptaose [extracellular space] → ADP [cytosol] + H+ [cytosol] + Maltoheptaose [cytosol] + Phosphate [cytosol]
   Genes: k141_49_4 and k141_75_30

81. Maltohexaose transport via ABC system (MALTHXabc)
   ATP [cytosol] + H2O [cytosol] + Maltohexaose [extracellular space] → ADP [cytosol] + H+ [cytosol] + Maltohexaose [cytosol] + Phosphate [cytosol]
   Genes: k141_66_7 and k141_75_30 and k141_95_74

82. Maltotriose transport via ABC system (MALTTRabc), EC 3.6.3
   ATP [cytosol] + H2O [cytosol] + Maltotriose [extracellular space] → ADP [cytosol] + H+ [cytosol] + Maltotriose [cytosol] + Phosphate [cytosol]
   Genes: k141_91_10 or (k141_66_7 and k141_75_30 and k141_95_74)

83. Maltose transport via ABC system (MALTabc), EC 3.6.3.19
   ATP [cytosol] + H2O [cytosol] + Maltose [extracellular space] → ADP [cytosol] + H+ [cytosol] + Maltose [cytosol] + Phosphate [cytosol]
   Genes: k141_75_30 or k141_91_10 or (k141_49_3 and k141_49_4) or (k141_49_4 and k141_75_30) or (k141_49_4 and k141_94_1) or (k141_66_7 and k141_95_74) or (k141_75_51 and k141_95_247) or (k141_91_10 and k141_95_247) or (k141_49_3 and k141_75_3 and k141_75_30 and k141_95_247)